# Microbial metabolism in diverse environments - Caldimonas thermodepolymerans (part 1 of 2)
KEGG pathway sthm01120
Organism: Caldimonas thermodepolymerans (Prokaryotes > Bacteria > Betaproteobacteria > Caldimonas)
Derived from the reference map by orthology, which does not show that the pathway is active here.
Class: Pathway map

[Catechol meta-cleavage, catechol => acetyl-CoA / 4-methylcatechol => propanoyl-CoA (module M00569, complete in this genome)]
Step 1: Catechol <=> 2-Hydroxymuconate semialdehyde. Catechol + Oxygen <=> 2-Hydroxymuconate semialdehyde (R00816, EC 1.13.11.2). Catalysed by catechol 2,3-dioxygenase: IS481_10510.
Step 2: 2-Hydroxymuconate semialdehyde <=> 2-Hydroxymuconate. 2-Hydroxymuconate semialdehyde + NAD+ + H2O <=> 2-Hydroxymuconate + NADH + H+ (R02762, EC 1.2.1.85). Catalysed by aminomuconate-semialdehyde/2-hydroxymuconate-6-semialdehyde dehydrogenase: IS481_10520.
Step 3: 2-Hydroxymuconate <=> gamma-Oxalocrotonate (R03966, EC 5.3.2.6). Catalysed by 4-oxalocrotonate tautomerase: IS481_00975, IS481_10555.
Step 4: gamma-Oxalocrotonate <=> 2-Hydroxy-2,4-pentadienoate. gamma-Oxalocrotonate <=> 2-Hydroxy-2,4-pentadienoate + CO2 (R02602, EC 4.1.1.77). Catalysed by 2-oxo-3-hexenedioate decarboxylase: dmpH (IS481_10535).
* Alternative to steps 2-4: 2-Hydroxymuconate semialdehyde <=> 2-Hydroxy-2,4-pentadienoate. 2-Hydroxy-2,4-pentadienoate + Formate <=> 2-Hydroxymuconate semialdehyde + H2O (R02604, EC 3.7.1.9). Catalysed by 2-hydroxymuconate-semialdehyde hydrolase: IS481_10525.
Step 5: 2-Hydroxy-2,4-pentadienoate <=> 4-Hydroxy-2-oxopentanoate. 2-Hydroxy-2,4-pentadienoate + H2O <=> 4-Hydroxy-2-oxopentanoate (R02601, EC 4.2.1.80). Catalysed by 2-keto-4-pentenoate hydratase: IS481_09105, mhpD (IS481_17690); 2-oxopent-4-enoate/cis-2-oxohex-4-enoate hydratase: dmpE (IS481_10530).
Step 6: 4-Hydroxy-2-oxopentanoate <=> Pyruvate + Acetaldehyde. Acetaldehyde + Pyruvate <=> 4-Hydroxy-2-oxopentanoate (R00750, EC 4.1.3.39). Catalysed by 4-hydroxy 2-oxovalerate aldolase: dmpG (IS481_17700); 4-hydroxy-2-oxovalerate/4-hydroxy-2-oxohexanoate aldolase: dmpG (IS481_10550).
Step 7: Acetaldehyde <=> Acetyl-CoA. Acetaldehyde + CoA + NAD+ <=> Acetyl-CoA + NADH + H+ (R00228, EC 1.2.1.10). Catalysed by acetaldehyde dehydrogenase: IS481_17695; acetaldehyde/propanal dehydrogenase: IS481_10545.
Step 8: New starting compound: 4-Methylcatechol <=> 2-Hydroxy-5-methyl-cis,cis-muconic semialdehyde. 4-Methylcatechol + Oxygen <=> 2-Hydroxy-5-methyl-cis,cis-muconic semialdehyde (R05295, EC 1.13.11.2). Catalysed by catechol 2,3-dioxygenase: IS481_10510.
Step 9: 2-Hydroxy-5-methyl-cis,cis-muconic semialdehyde <=> 2-Hydroxy-5-methyl-cis,cis-muconate. 2-Hydroxy-5-methyl-cis,cis-muconic semialdehyde + NAD+ + H2O <=> 2-Hydroxy-5-methyl-cis,cis-muconate + NADH + H+ (R05353, EC 1.2.1.85). Catalysed by aminomuconate-semialdehyde/2-hydroxymuconate-6-semialdehyde dehydrogenase: IS481_10520.
Step 10: 2-Hydroxy-5-methyl-cis,cis-muconate <=> 2-Oxo-5-methyl-cis-muconate (R05389, EC 5.3.2.6). Catalysed by 4-oxalocrotonate tautomerase: IS481_00975, IS481_10555.
Step 11: 2-Oxo-5-methyl-cis-muconate <=> 2-Hydroxy-cis-hex-2,4-dienoate. 2-Oxo-5-methyl-cis-muconate <=> 2-Hydroxy-cis-hex-2,4-dienoate + CO2 (R05374, EC 4.1.1.77). Catalysed by 2-oxo-3-hexenedioate decarboxylase: dmpH.
* Alternative to steps 9-11: 2-Hydroxy-5-methyl-cis,cis-muconic semialdehyde <=> 2-Hydroxy-cis-hex-2,4-dienoate. 2-Hydroxy-5-methyl-cis,cis-muconic semialdehyde + H2O <=> Formate + 2-Hydroxy-cis-hex-2,4-dienoate (R05865, EC 3.7.1.9). Catalysed by 2-hydroxymuconate-semialdehyde hydrolase: IS481_10525.
Step 12: 2-Hydroxy-cis-hex-2,4-dienoate <=> 4-Hydroxy-2-oxohexanoic acid. 2-Hydroxy-cis-hex-2,4-dienoate + H2O <=> 4-Hydroxy-2-oxohexanoic acid (R05864, EC 4.2.1.132). Catalysed by 2-oxopent-4-enoate/cis-2-oxohex-4-enoate hydratase: dmpE.
Step 13: 4-Hydroxy-2-oxohexanoic acid <=> Pyruvate + Propanal. Propanal + Pyruvate <=> 4-Hydroxy-2-oxohexanoic acid (R05298, EC 4.1.3.43). Catalysed by 4-hydroxy-2-oxovalerate/4-hydroxy-2-oxohexanoate aldolase: dmpG.
Step 14: Propanal <=> Propanoyl-CoA. Propanal + NAD+ + CoA <=> Propanoyl-CoA + NADH + H+ (R09097, EC 1.2.1.87). Catalysed by acetaldehyde/propanal dehydrogenase: IS481_10545.

[Methylcitrate cycle (module M00982, complete in this genome)]
Step 1: Oxaloacetate + Propanoyl-CoA <=> 2-Methylcitrate. 2-Methylcitrate + CoA <=> Propanoyl-CoA + Oxaloacetate + H2O (R00931, EC 2.3.3.5). Catalysed by 2-methylcitrate synthase: prpC (IS481_11870).
Step 2: 2-Methylcitrate <=> 2-Methyl-trans-aconitate. 2-Methylcitrate <=> 2-Methyl-trans-aconitate + H2O (R11263, EC 4.2.1.117). Catalysed by 2-methylcitrate dehydratase (2-methyl-trans-aconitate forming): acnD (IS481_11875).
Step 3: 2-Methyl-trans-aconitate <=> (Z)-But-2-ene-1,2,3-tricarboxylate (R11264, EC 5.3.3.-). Catalysed by 2-methylaconitate isomerase: prpF (IS481_11880).
Step 4: (Z)-But-2-ene-1,2,3-tricarboxylate <=> (2S,3R)-3-Hydroxybutane-1,2,3-tricarboxylate. (2S,3R)-3-Hydroxybutane-1,2,3-tricarboxylate <=> (Z)-But-2-ene-1,2,3-tricarboxylate + H2O (R04425, EC 4.2.1.99). Catalysed by aconitate hydratase 2 / 2-methylisocitrate dehydratase: acnB (IS481_11890); aconitate hydratase A / 2-methylisocitrate dehydratase: acnA (IS481_11905).
Step 5: (2S,3R)-3-Hydroxybutane-1,2,3-tricarboxylate <=> Succinate. (2S,3R)-3-Hydroxybutane-1,2,3-tricarboxylate <=> Pyruvate + Succinate (R00409, EC 4.1.3.30). Catalysed by isocitrate/methylisocitrate lyase: aceA (IS481_08270); methylisocitrate lyase: prpB (IS481_11865).
Step 6: Succinate <=> Fumarate. Quinone + Succinate <=> Hydroquinone + Fumarate (R02164, EC 1.3.5.1). Catalysed by succinate dehydrogenase flavoprotein subunit: IS481_11835; succinate dehydrogenase iron-sulfur subunit: IS481_11830; succinate dehydrogenase cytochrome b subunit: sdhC (IS481_11845); succinate dehydrogenase membrane anchor subunit: sdhD (IS481_11840).
Step 7: Fumarate <=> (S)-Malate. (S)-Malate <=> Fumarate + H2O (R01082, EC 4.2.1.2). Catalysed by fumarate hydratase, class I: IS481_11445; fumarate hydratase, class II: fumC (IS481_18180).
Step 8: (S)-Malate <=> Oxaloacetate. (S)-Malate + NAD+ <=> Oxaloacetate + NADH + H+ (R00342, EC 1.1.1.37). Catalysed by malate dehydrogenase: IS481_11855.

[Pentose phosphate pathway, non-oxidative phase, fructose-6P => ribose-5P (module M00007, complete in this genome)]
Step 1: D-Fructose 6-phosphate + D-Glyceraldehyde 3-phosphate <=> D-Erythrose 4-phosphate + D-Xylulose 5-phosphate (R01067, EC 2.2.1.1). Catalysed by transketolase: tkt (IS481_01950).
Step 2: D-Erythrose 4-phosphate + D-Fructose 6-phosphate <=> Sedoheptulose 7-phosphate + D-Glyceraldehyde 3-phosphate. Sedoheptulose 7-phosphate + D-Glyceraldehyde 3-phosphate <=> D-Erythrose 4-phosphate + D-Fructose 6-phosphate (R08575, EC 2.2.1.2). Catalysed by transaldolase: tal (IS481_03590).
Step 3: Sedoheptulose 7-phosphate + D-Glyceraldehyde 3-phosphate <=> D-Ribose 5-phosphate + D-Xylulose 5-phosphate (R01641, EC 2.2.1.1). Catalysed by transketolase: tkt.
Step 4: D-Xylulose 5-phosphate <=> D-Ribulose 5-phosphate. D-Ribulose 5-phosphate <=> D-Xylulose 5-phosphate (R01529, EC 5.1.3.1). Catalysed by ribulose-phosphate 3-epimerase: rpe (IS481_16145).
Step 5: D-Ribulose 5-phosphate <=> D-Ribose 5-phosphate. D-Ribose 5-phosphate <=> D-Ribulose 5-phosphate (R01056, EC 5.3.1.6). Catalysed by ribose 5-phosphate isomerase A: rpiA (IS481_07365).

[Assimilatory nitrate reduction, nitrate => ammonia (module M00531, complete in this genome)]
Step 1: Nitrate <=> Nitrite. Nitrite + Acceptor + H2O <=> Nitrate + Reduced acceptor (R00798, EC 1.7.99.-). Catalysed by assimilatory nitrate reductase catalytic subunit: IS481_07075.
Step 2: Nitrite <=> Ammonia. Ammonia + 3 NAD+ + 2 H2O <=> Nitrite + 3 NADH + 3 H+ (R00787, EC 1.7.1.4). Catalysed by nitrite reductase [NAD(P)H] small subunit: nirD (IS481_07080); nitrite reductase [NAD(P)H] large subunit: IS481_07085. Alternatively: Ammonia + 3 NADP+ + 2 H2O <=> Nitrite + 3 NADPH + 3 H+ (R00789, EC 1.7.1.4). Catalysed by nitrite reductase [NAD(P)H] small subunit: nirD; nitrite reductase [NAD(P)H] large subunit: IS481_07085.

[Benzene degradation, benzene => catechol (module M00548, complete in this genome)]
Step 1: Benzene <=> Phenol. Benzene + Oxygen + NADH + H+ <=> Phenol + NAD+ + H2O (R10042, EC 1.14.13.244). Catalysed by phenol/toluene 2-monooxygenase (NADH) P3/A3: IS481_10490; phenol/toluene 2-monooxygenase (NADH) P1/A1: IS481_10480; phenol/toluene 2-monooxygenase (NADH) P2/A2: IS481_10485; phenol/toluene 2-monooxygenase (NADH) P4/A4: IS481_10495; phenol/toluene 2-monooxygenase (NADH) P5/A5: IS481_10500; phenol/toluene 2-monooxygenase (NADH) P0/A0: IS481_10475.
Step 2: Phenol <=> Catechol. Phenol + Oxygen + NADH + H+ <=> Catechol + NAD+ + H2O (R10043, EC 1.14.13.244). Catalysed by phenol/toluene 2-monooxygenase (NADH) P3/A3: IS481_10490; phenol/toluene 2-monooxygenase (NADH) P1/A1: IS481_10480; phenol/toluene 2-monooxygenase (NADH) P2/A2: IS481_10485; phenol/toluene 2-monooxygenase (NADH) P4/A4: IS481_10495; phenol/toluene 2-monooxygenase (NADH) P5/A5: IS481_10500; phenol/toluene 2-monooxygenase (NADH) P0/A0: IS481_10475.

[Reductive pentose phosphate cycle (Calvin cycle) (module M00165, partly present)]
Step 1: CO2 + D-Ribulose 1,5-bisphosphate <=> 3-Phospho-D-glycerate. Reaction R00024. No gene is listed for this step.
Step 2: 3-Phospho-D-glycerate <=> 3-Phospho-D-glyceroyl phosphate. ATP + 3-Phospho-D-glycerate <=> ADP + 3-Phospho-D-glyceroyl phosphate (R01512, EC 2.7.2.3). Catalysed by phosphoglycerate kinase: IS481_03380.
Step 3: 3-Phospho-D-glyceroyl phosphate <=> D-Glyceraldehyde 3-phosphate. D-Glyceraldehyde 3-phosphate + Orthophosphate + NAD+ <=> 3-Phospho-D-glyceroyl phosphate + NADH + H+ (R01061, EC 1.2.1.12). Catalysed by glyceraldehyde 3-phosphate dehydrogenase (phosphorylating): gap (IS481_01955).
Step 4: D-Glyceraldehyde 3-phosphate <=> Glycerone phosphate (R01015, EC 5.3.1.1). Catalysed by triosephosphate isomerase (TIM): IS481_11345.
Step 5: D-Glyceraldehyde 3-phosphate + Glycerone phosphate <=> D-Fructose 1,6-bisphosphate. D-Fructose 1,6-bisphosphate <=> Glycerone phosphate + D-Glyceraldehyde 3-phosphate (R01068, EC 4.1.2.13). Catalysed by fructose-bisphosphate aldolase, class II: IS481_03365.
Step 6: D-Fructose 1,6-bisphosphate <=> D-Fructose 6-phosphate. D-Fructose 1,6-bisphosphate + H2O <=> D-Fructose 6-phosphate + Orthophosphate (R00762, EC 3.1.3.11). Catalysed by fructose-1,6-bisphosphatase I: IS481_05335.
Step 7: D-Fructose 6-phosphate + D-Glyceraldehyde 3-phosphate <=> D-Erythrose 4-phosphate + D-Xylulose 5-phosphate. Reaction R01067 (tkt), as in step 1 of module M00007.
Step 8: D-Erythrose 4-phosphate + Glycerone phosphate <=> Sedoheptulose 1,7-bisphosphate. Sedoheptulose 1,7-bisphosphate <=> Glycerone phosphate + D-Erythrose 4-phosphate (R01829, EC 4.1.2.13). Catalysed by fructose-bisphosphate aldolase, class II: IS481_03365.
Step 9: From the product of step 7: D-Erythrose 4-phosphate + D-Fructose 6-phosphate <=> Sedoheptulose 7-phosphate + D-Glyceraldehyde 3-phosphate. Reaction R08575 (tal), as in step 2 of module M00007.
Step 10: From the product of step 8: Sedoheptulose 1,7-bisphosphate <=> Sedoheptulose 7-phosphate. Reaction R01845. No gene is listed for this step.
Step 11: Sedoheptulose 7-phosphate + D-Glyceraldehyde 3-phosphate <=> D-Ribose 5-phosphate + D-Xylulose 5-phosphate. Reaction R01641 (tkt), as in step 3 of module M00007.
Step 12: D-Ribose 5-phosphate <=> D-Ribulose 5-phosphate. Reaction R01056 (rpiA), as in step 5 of module M00007.
Step 13: From the product of step 11: D-Xylulose 5-phosphate <=> D-Ribulose 5-phosphate. Reaction R01529 (rpe), as in step 4 of module M00007.
Step 14: D-Ribulose 5-phosphate <=> D-Ribulose 1,5-bisphosphate. Reaction R01523. No gene is listed for this step.

[Pentose phosphate pathway (Pentose phosphate cycle) (module M00004, partly present)]
Step 1: beta-D-Glucose 6-phosphate <=> D-Glucono-1,5-lactone 6-phosphate. beta-D-Glucose 6-phosphate + NADP+ <=> D-Glucono-1,5-lactone 6-phosphate + NADPH + H+ (R02736, EC 1.1.1.363, 1.1.1.49). Catalysed by glucose-6-phosphate 1-dehydrogenase: zwf (IS481_03585). Alternatively: beta-D-Glucose 6-phosphate + NAD+ <=> D-Glucono-1,5-lactone 6-phosphate + NADH + H+ (R10907, EC 1.1.1.363). Catalysed by glucose-6-phosphate 1-dehydrogenase: zwf.
Step 2: D-Glucono-1,5-lactone 6-phosphate <=> 6-Phospho-D-gluconate. Reaction R02035. No gene is listed for this step.
Step 3: 6-Phospho-D-gluconate <=> D-Ribulose 5-phosphate. Reaction R01528 or R10221. No gene is listed for this step.
Step 4: D-Ribulose 5-phosphate <=> D-Xylulose 5-phosphate. Reaction R01529 (rpe), as in step 4 of module M00007.
Step 5: From the product of step 3: D-Ribulose 5-phosphate <=> D-Ribose 5-phosphate. Reaction R01056 (rpiA), as in step 5 of module M00007.
Step 6: D-Ribose 5-phosphate + D-Xylulose 5-phosphate <=> Sedoheptulose 7-phosphate + D-Glyceraldehyde 3-phosphate. Reaction R01641 (tkt), as in step 3 of module M00007.
Step 7: Sedoheptulose 7-phosphate + D-Glyceraldehyde 3-phosphate <=> D-Erythrose 4-phosphate + D-Fructose 6-phosphate. Reaction R08575 (tal), as in step 2 of module M00007.
Step 8: D-Erythrose 4-phosphate + D-Xylulose 5-phosphate <=> D-Fructose 6-phosphate + D-Glyceraldehyde 3-phosphate. Reaction R01067 (tkt), as in step 1 of module M00007.
Step 9: D-Fructose 6-phosphate <=> alpha-D-Glucose 6-phosphate. alpha-D-Glucose 6-phosphate <=> D-Fructose 6-phosphate (R13199, EC 5.3.1.9). Catalysed by glucose-6-phosphate isomerase: pgi (IS481_03595).
Step 10: alpha-D-Glucose 6-phosphate <=> beta-D-Glucose 6-phosphate (R02739, EC 5.3.1.9). Catalysed by glucose-6-phosphate isomerase: pgi.

[Reductive citrate cycle (Arnon-Buchanan cycle) (module M00173, partly present)]
Step 1: Acetyl-CoA <=> Pyruvate. Reaction R01196 or R10866. No gene is listed for this step.
Step 2: Pyruvate <=> Phosphoenolpyruvate. ATP + Pyruvate + H2O <=> AMP + Phosphoenolpyruvate + Orthophosphate (R00199, EC 2.7.9.2). Catalysed by pyruvate, water dikinase: ppsA (IS481_09760).
Step 3: Phosphoenolpyruvate <=> Oxaloacetate. Orthophosphate + Oxaloacetate <=> H2O + Phosphoenolpyruvate + CO2 (R00345, EC 4.1.1.31). Catalysed by phosphoenolpyruvate carboxylase: ppc (IS481_13885).
Step 4: Oxaloacetate <=> (S)-Malate. Reaction R00342 (IS481_11855), as in step 8 of module M00982.
Step 5: (S)-Malate <=> Fumarate. Reaction R01082 (IS481_11445, fumC), as in step 7 of module M00982.
Step 6: Fumarate <=> Succinate. Reaction R02164 (IS481_11835, IS481_11830, sdhC, sdhD), as in step 6 of module M00982.
Step 7: Succinate <=> Succinyl-CoA. ATP + Succinate + CoA <=> ADP + Orthophosphate + Succinyl-CoA (R00405, EC 6.2.1.5). Catalysed by succinyl-CoA synthetase alpha subunit: sucD (IS481_00795); succinyl-CoA synthetase beta subunit: sucC (IS481_00790).
Step 8: Succinyl-CoA <=> 2-Oxoglutarate. Reaction R01197. No gene is listed for this step.
Step 9: 2-Oxoglutarate <=> Isocitrate. Isocitrate + NADP+ <=> 2-Oxoglutarate + CO2 + NADPH + H+ (R00267, EC 1.1.1.42). Catalysed by isocitrate dehydrogenase: icd (IS481_10565).
Step 10: Isocitrate <=> cis-Aconitate. Isocitrate <=> cis-Aconitate + H2O (R01900, EC 4.2.1.3). Catalysed by aconitate hydratase: acnA; aconitate hydratase 2 / 2-methylisocitrate dehydratase: acnB.
Step 11: cis-Aconitate <=> Citrate. Citrate <=> cis-Aconitate + H2O (R01325, EC 4.2.1.3). Catalysed by aconitate hydratase: acnA; aconitate hydratase 2 / 2-methylisocitrate dehydratase: acnB.
Step 12: Citrate <=> (3S)-Citryl-CoA. Reaction R01322. No gene is listed for this step.
Step 13: (3S)-Citryl-CoA <=> Oxaloacetate + Acetyl-CoA. Reaction R00354. No gene is listed for this step.

[Formaldehyde assimilation, serine pathway (module M00346, partly present)]
Step 1: Glycine <=> L-Serine. 5,10-Methylenetetrahydrofolate + Glycine + H2O <=> Tetrahydrofolate + L-Serine (R00945, EC 2.1.2.1). Catalysed by glycine hydroxymethyltransferase: IS481_12735.
Step 2: L-Serine <=> Hydroxypyruvate. Reaction R00588. No gene is listed for this step.
Step 3: Hydroxypyruvate <=> D-Glycerate. D-Glycerate + NAD+ <=> Hydroxypyruvate + NADH + H+ (R01388, EC 1.1.1.81). Catalysed by glyoxylate/hydroxypyruvate/2-ketogluconate reductase: IS481_07520; glyoxylate/hydroxypyruvate reductase: IS481_01735.
Step 4: D-Glycerate <=> 2-Phospho-D-glycerate. D-Glycerate + ATP <=> 2-Phospho-D-glycerate + ADP (R08572, EC 2.7.1.165). Catalysed by glycerate 2-kinase: IS481_13295.
Step 5: 2-Phospho-D-glycerate <=> Phosphoenolpyruvate. 2-Phospho-D-glycerate <=> Phosphoenolpyruvate + H2O (R00658, EC 4.2.1.11). Catalysed by enolase 1/2/3: eno (IS481_06940).
Step 6: Phosphoenolpyruvate <=> Oxaloacetate. Reaction R00345 (ppc), as in step 3 of module M00173.
Step 7: Oxaloacetate <=> (S)-Malate. Reaction R00342 (IS481_11855), as in step 8 of module M00982.
Step 8: (S)-Malate <=> L-Malyl-CoA. Reaction R01256. No gene is listed for this step.
Step 9: L-Malyl-CoA <=> Glyoxylate. Reaction R00473. No gene is listed for this step.
Step 10: Glyoxylate <=> Glycine. Reaction R00588. No gene is listed for this step.

[Trans-cinnamate degradation, trans-cinnamate => acetyl-CoA (module M00545, partly present)]
Step 1: trans-Cinnamate <=> cis-3-(3-Carboxyethenyl)-3,5-cyclohexadiene-1,2-diol. Reaction R06783. No gene is listed for this step.
Step 2: cis-3-(3-Carboxyethenyl)-3,5-cyclohexadiene-1,2-diol <=> trans-2,3-Dihydroxycinnamate. Reaction R06785. No gene is listed for this step.
Step 3: From the substrate of step 1: trans-Cinnamate => trans-3-Hydroxycinnamate. Reaction R06781. No gene is listed for this step.
Step 4: trans-3-Hydroxycinnamate <=> trans-2,3-Dihydroxycinnamate. trans-3-Hydroxycinnamate + Oxygen + NADH + H+ <=> trans-2,3-Dihydroxycinnamate + H2O + NAD+ (R06787, EC 1.14.13.127). Catalysed by 3-(3-hydroxy-phenyl)propionate hydroxylase: IS481_10395, IS481_14970, IS481_17625.
Step 5: trans-2,3-Dihydroxycinnamate <=> 2-Hydroxy-6-ketononatrienedioate. Reaction R06788. No gene is listed for this step.
Step 6: 2-Hydroxy-6-ketononatrienedioate <=> 2-Hydroxy-2,4-pentadienoate. 2-Hydroxy-6-ketononatrienedioate + H2O <=> 2-Hydroxy-2,4-pentadienoate + Fumarate (R06789, EC 3.7.1.14). Catalysed by 2-hydroxy-6-oxonona-2,4-dienedioate hydrolase: IS481_17650.
Step 7: 2-Hydroxy-2,4-pentadienoate <=> 4-Hydroxy-2-oxopentanoate. Reaction R02601 (IS481_09105, mhpD, dmpE), as in step 5 of module M00569.
Step 8: 4-Hydroxy-2-oxopentanoate <=> Acetaldehyde. Reaction R00750 (dmpG), as in step 6 of module M00569.
Step 9: Acetaldehyde <=> Acetyl-CoA. Reaction R00228 (IS481_17695, IS481_10545), as in step 7 of module M00569.

[Entner-Doudoroff pathway, glucose-6P => glyceraldehyde-3P + pyruvate (module M00008, partly present)]
Step 1: beta-D-Glucose 6-phosphate <=> D-Glucono-1,5-lactone 6-phosphate. Reaction R02736 (zwf), as in step 1 of module M00004.
Step 2: D-Glucono-1,5-lactone 6-phosphate <=> 6-Phospho-D-gluconate. Reaction R02035. No gene is listed for this step.
Step 3: 6-Phospho-D-gluconate <=> 2-Dehydro-3-deoxy-6-phospho-D-gluconate. 6-Phospho-D-gluconate <=> 2-Dehydro-3-deoxy-6-phospho-D-gluconate + H2O (R02036, EC 4.2.1.12). Catalysed by phosphogluconate dehydratase: IS481_12690.
Step 4: 2-Dehydro-3-deoxy-6-phospho-D-gluconate <=> D-Glyceraldehyde 3-phosphate + Pyruvate (R05605, EC 4.1.2.14). Catalysed by 2-dehydro-3-deoxyphosphogluconate aldolase / (4S)-4-hydroxy-2-oxoglutarate aldolase: IS481_12685.

[Dimethylsulfoniopropionate (DMSP) degradation, demethylation pathway, DMSP => methanethiol (module M00990, partly present)]
Step 1: S,S-Dimethyl-beta-propiothetin <=> 3-(Methylthio)propanoate. Reaction R10333. No gene is listed for this step.
Step 2: 3-(Methylthio)propanoate <=> 3-(Methylthio)propanoyl-CoA. ATP + 3-(Methylthio)propanoate + CoA <=> AMP + Diphosphate + 3-(Methylthio)propanoyl-CoA (R10820, EC 6.2.1.44). Catalysed by 3-(methylthio)propionyl---CoA ligase: IS481_09265.
Step 3: 3-(Methylthio)propanoyl-CoA <=> 3-(Methylthio)acryloyl-CoA. 3-(Methylthio)propanoyl-CoA + Acceptor <=> 3-(Methylthio)acryloyl-CoA + Reduced acceptor (R11130, EC 1.3.99.41). Catalysed by 3-(methylsulfanyl)propanoyl-CoA dehydrogenase: IS481_04265, IS481_10830.
Step 4: 3-(Methylthio)acryloyl-CoA <=> Methanethiol + Acetaldehyde. 3-(Methylthio)acryloyl-CoA + 2 H2O <=> Acetaldehyde + Methanethiol + CoA + CO2 (R10936, EC 4.2.1.155). Catalysed by (methylthio)acryloyl-CoA hydratase: IS481_04375, IS481_07635.

[Further reactions]
* Acetyl-CoA <=> Malonyl-CoA. ATP + Acetyl-CoA + HCO3- <=> ADP + Orthophosphate + Malonyl-CoA (R00742, EC 6.4.1.2). Catalysed by acetyl-CoA carboxylase, biotin carboxylase subunit: accC (IS481_14525); acetyl-CoA carboxylase carboxyl transferase subunit alpha: IS481_10415; acetyl-CoA carboxylase carboxyl transferase subunit beta: IS481_11765; acetyl-CoA carboxylase biotin carboxyl carrier protein: IS481_14520.
* 3-Hydroxypropionyl-CoA <=> Propenoyl-CoA. 3-Hydroxypropionyl-CoA <=> Propenoyl-CoA + H2O (R03045, EC 4.2.1.17). Catalysed by enoyl-CoA hydratase: IS481_04495.
* 3-Methylfumaryl-CoA <=> (3S)-Citramalyl-CoA. 3-Methylfumaryl-CoA + H2O <=> (3S)-Citramalyl-CoA (R09282, EC 4.2.1.153). Catalysed by 3-methylfumaryl-CoA hydratase: IS481_02890.
* Crotonoyl-CoA <=> (S)-3-Hydroxybutanoyl-CoA. (S)-3-Hydroxybutanoyl-CoA <=> Crotonoyl-CoA + H2O (R03026, EC 4.2.1.17). Catalysed by enoyl-CoA hydratase: IS481_04495.
* (S)-3-Hydroxybutanoyl-CoA <=> Acetoacetyl-CoA. (S)-3-Hydroxybutanoyl-CoA + NAD+ <=> Acetoacetyl-CoA + NADH + H+ (R01975, EC 1.1.1.35). Catalysed by 3-hydroxyacyl-CoA dehydrogenase: IS481_02830, IS481_04275, IS481_04370, IS481_09235.
* Acetoacetyl-CoA <=> Acetyl-CoA. 2 Acetyl-CoA <=> CoA + Acetoacetyl-CoA (R00238, EC 2.3.1.16, 2.3.1.9). Catalysed by acetyl-CoA C-acetyltransferase: IS481_00290, IS481_02725, IS481_02835, IS481_03145, IS481_03150, IS481_04425, IS481_08635, IS481_09230, IS481_10345; acetyl-CoA acyltransferase: IS481_04280.
* Acetoacetyl-CoA <=> (R)-3-Hydroxybutanoyl-CoA. (R)-3-Hydroxybutanoyl-CoA + NADP+ <=> Acetoacetyl-CoA + NADPH + H+ (R01977, EC 1.1.1.36). Catalysed by acetoacetyl-CoA reductase: phbB (IS481_08640).
* Oxaloacetate + Acetyl-CoA <=> Citrate. Citrate + CoA <=> Acetyl-CoA + H2O + Oxaloacetate (R00351, EC 2.3.3.1, 2.3.3.5). Catalysed by citrate synthase: IS481_11820; 2-methylcitrate synthase: prpC.
* Isocitrate <=> Oxalosuccinate. Isocitrate + NADP+ <=> Oxalosuccinate + NADPH + H+ (R01899, EC 1.1.1.42). Catalysed by isocitrate dehydrogenase: icd.
* Oxalosuccinate <=> 2-Oxoglutarate. Oxalosuccinate <=> 2-Oxoglutarate + CO2 (R00268, EC 1.1.1.42). Catalysed by isocitrate dehydrogenase: icd.
* 2-Oxoglutarate <=> L-Glutamate. L-Glutamate + NADP+ + H2O <=> 2-Oxoglutarate + Ammonia + NADPH + H+ (R00248, EC 1.4.1.13, 1.4.1.3, 1.4.1.4). Catalysed by glutamate dehydrogenase (NAD(P)+): IS481_05530; glutamate dehydrogenase (NADP+): gdhA (IS481_16775); glutamate synthase (NADPH) large chain: IS481_03540; glutamate synthase (NADPH) small chain: IS481_03545.
* 5-Oxopentanoate <=> Glutarate. 5-Oxopentanoate + NAD+ + H2O <=> Glutarate + NADH + H+ (R02401, EC 1.2.1.20). Catalysed by succinate-semialdehyde dehydrogenase / glutarate-semialdehyde dehydrogenase: IS481_00100, IS481_11610.
* Glutarate <=> Glutaryl-CoA. Glutarate + Succinyl-CoA <=> Glutaryl-CoA + Succinate (R13035, EC 2.8.3.-). Catalysed by glutaryl-CoA transferase: IS481_13845.
* Glutaryl-CoA <=> Crotonoyl-CoA. Glutaryl-CoA + Electron-transferring flavoprotein <=> Crotonoyl-CoA + Reduced electron-transferring flavoprotein + CO2 (R02488, EC 1.3.8.6). Catalysed by glutaryl-CoA dehydrogenase: IS481_13840.
* D-Lysine <=> 6-Amino-2-oxohexanoate (R13034). Catalysed by D-lysine oxidase: IS481_02310.
* L-2-Aminoadipate 6-semialdehyde <=> L-2-Aminoadipate (R13037). Catalysed by L-aminoadipate-semialdehyde dehydrogenase: IS481_14925.
* 2-(1,2-Epoxy-1,2-dihydrophenyl)acetyl-CoA <=> 2-Oxepin-2(3H)-ylideneacetyl-CoA (R09837, EC 5.3.3.18). Catalysed by 2-(1,2-epoxy-1,2-dihydrophenyl)acetyl-CoA isomerase: IS481_02930.
* 3-Oxo-5,6-dehydrosuberyl-CoA <=> 5-Carboxy-2-pentenoyl-CoA. 3-Oxo-5,6-dehydrosuberyl-CoA + CoA <=> 5-Carboxy-2-pentenoyl-CoA + Acetyl-CoA (R09839, EC 2.3.1.223). Catalysed by 2-(1,2-epoxy-1,2-dihydrophenyl)acetyl-CoA isomerase: IS481_02930.
* 5-Carboxy-2-pentenoyl-CoA <=> (3S)-3-Hydroxyadipyl-CoA. 5-Carboxy-2-pentenoyl-CoA + H2O <=> (3S)-3-Hydroxyadipyl-CoA (R06942, EC 4.2.1.17). Catalysed by enoyl-CoA hydratase: IS481_04495.
* 3-Oxoadipyl-CoA <=> Succinyl-CoA. Succinyl-CoA + Acetyl-CoA <=> CoA + 3-Oxoadipyl-CoA (R00829, EC 2.3.1.16, 2.3.1.174). Catalysed by acetyl-CoA acyltransferase: IS481_04280; 3-oxoadipyl-CoA thiolase: pcaF (IS481_15000).
* Acetate <=> Acetyl-CoA. ATP + Acetate + CoA <=> AMP + Diphosphate + Acetyl-CoA (R00235, EC 6.2.1.1). Catalysed by acetyl-CoA synthetase: IS481_05420, acs (IS481_11435).
* 10-Formyltetrahydrofolate <=> 5,10-Methenyltetrahydrofolate. 5,10-Methenyltetrahydrofolate + H2O <=> 10-Formyltetrahydrofolate + H+ (R01655, EC 3.5.4.9). Catalysed by methylenetetrahydrofolate dehydrogenase (NADP+) / methenyltetrahydrofolate cyclohydrolase: folD (IS481_07380).
* 5,10-Methenyltetrahydrofolate <=> 5,10-Methylenetetrahydrofolate. 5,10-Methylenetetrahydrofolate + NADP+ <=> 5,10-Methenyltetrahydrofolate + NADPH (R01220, EC 1.5.1.5). Catalysed by methylenetetrahydrofolate dehydrogenase (NADP+) / methenyltetrahydrofolate cyclohydrolase: folD.
* 5,10-Methylenetetrahydrofolate <=> 5-Methyltetrahydrofolate. 5-Methyltetrahydrofolate + NAD+ <=> 5,10-Methylenetetrahydrofolate + NADH + H+ (R07168, EC 1.5.1.54). Catalysed by methylenetetrahydrofolate reductase (NADH): metF (IS481_03400).
* (2R)-3-Sulfolactate <=> 3-Sulfopyruvate. (2R)-3-Sulfolactate + NAD+ <=> 3-Sulfopyruvate + NADH + H+ (R07136, EC 1.1.1.37). Catalysed by malate dehydrogenase: IS481_11855.
* L-Aspartate <=> 4-Phospho-L-aspartate. ATP + L-Aspartate <=> ADP + 4-Phospho-L-aspartate (R00480, EC 2.7.2.4). Catalysed by aspartate kinase: IS481_10405.
* 4-Phospho-L-aspartate <=> L-Aspartate 4-semialdehyde. L-Aspartate 4-semialdehyde + Orthophosphate + NADP+ <=> 4-Phospho-L-aspartate + NADPH + H+ (R02291, EC 1.2.1.11). Catalysed by aspartate-semialdehyde dehydrogenase: asd (IS481_11795).
* 2-Hydroxycyclohexane-1-carbonyl-CoA <=> 2-Oxocyclohexane-1-carbonyl-CoA. 2-Hydroxycyclohexane-1-carbonyl-CoA + NAD+ <=> 2-Oxocyclohexane-1-carbonyl-CoA + NADH + H+ (R05582, EC 1.1.1.-). Catalysed by 2-hydroxycyclohexanecarboxyl-CoA dehydrogenase: IS481_02885.
* 3-Oxopropanoate <=> Acetyl-CoA. 3-Oxopropanoate + CoA + NAD+ <=> Acetyl-CoA + CO2 + NADH + H+ (R00705, EC 1.2.1.18, 1.2.1.27). Catalysed by malonate-semialdehyde dehydrogenase (acetylating) / methylmalonate-semialdehyde dehydrogenase: IS481_17710.
* 3-Oxopropanoate <=> Acetyl-CoA. 3-Oxopropanoate + CoA + NADP+ <=> Acetyl-CoA + CO2 + NADPH + H+ (R00706, EC 1.2.1.18). Catalysed by malonate-semialdehyde dehydrogenase (acetylating) / methylmalonate-semialdehyde dehydrogenase: IS481_17710.
* D-Fructose 6-phosphate <=> D-Fructose 1,6-bisphosphate. ATP + D-Fructose 6-phosphate <=> ADP + D-Fructose 1,6-bisphosphate (R00756, EC 2.7.1.11). Catalysed by ATP-dependent phosphofructokinase / diphosphate-dependent phosphofructokinase: IS481_12325.
* (S)-Malate <=> Pyruvate + CO2. (S)-Malate + NADP+ <=> Pyruvate + CO2 + NADPH + H+ (R00216, EC 1.1.1.40). Catalysed by malate dehydrogenase (oxaloacetate-decarboxylating)(NADP+): IS481_01705, IS481_02360.
* Sulfate <=> Adenylyl sulfate. ATP + Sulfate <=> Diphosphate + Adenylyl sulfate (R00529, EC 2.7.7.4). Catalysed by sulfate adenylyltransferase subunit 1: IS481_07460; sulfate adenylyltransferase subunit 2: cysD (IS481_07465).
* 3'-Phosphoadenylyl sulfate <=> Sulfite. Thioredoxin + 3'-Phosphoadenylyl sulfate <=> Thioredoxin disulfide + Sulfite + Adenosine 3',5'-bisphosphate (R02021, EC 1.8.4.8). Catalysed by phosphoadenosine phosphosulfate reductase: IS481_07470.
* Sulfite <=> Hydrogen sulfide. Hydrogen sulfide + 3 NADP+ + 3 H2O <=> Sulfite + 3 NADPH + 3 H+ (R00858, EC 1.8.1.2). Catalysed by sulfite reductase (NADPH) hemoprotein beta-component: IS481_07480.
* 2-Oxo-2,3-dihydrofuran-5-acetate <=> 3-Oxoadipate. 2-Oxo-2,3-dihydrofuran-5-acetate + H2O <=> 3-Oxoadipate (R02991, EC 3.1.1.24). Catalysed by 3-oxoadipate enol-lactonase: pcaD (IS481_15020).
* 4,5-Dihydroxyphthalate <=> 3,4-Dihydroxybenzoate. 4,5-Dihydroxyphthalate <=> 3,4-Dihydroxybenzoate + CO2 (R01635, EC 4.1.1.55). Catalysed by 4,5-dihydroxyphthalate decarboxylase: IS481_16085, IS481_17590.
* Thiosulfate <=> Sulfate. Thiosulfate + 5 H2O + 8 Ferricytochrome c <=> 2 Sulfate + 8 Ferrocytochrome c + 10 H+ (R10151). Catalysed by sulfur-oxidizing protein SoxY: soxY (IS481_10030); sulfur-oxidizing protein SoxZ: soxZ (IS481_10025).
* Hydrogen sulfide <=> Sulfur. Hydrogen sulfide + 2 Ferricytochrome c <=> Sulfur + 2 Ferrocytochrome c + 2 H+ (R09499, EC 1.8.2.3). Catalysed by sulfide dehydrogenase [flavocytochrome c] flavoprotein chain: IS481_02045; cytochrome subunit of sulfide dehydrogenase: IS481_02040.
* Acetaldehyde <=> Acetate. Acetaldehyde + NAD+ + H2O <=> Acetate + NADH + H+ (R00710, EC 1.2.1.3). Catalysed by aldehyde dehydrogenase (NAD+): IS481_04230.
* Acetate <=> Acetyl-CoA. ATP + Acetate + CoA <=> ADP + Acetyl-CoA + Orthophosphate (R00229, EC 6.2.1.13). Catalysed by acetate---CoA ligase (ADP-forming): IS481_04410.
* Acetaldehyde <=> Acetate. Acetaldehyde + NADP+ + H2O <=> Acetate + NADPH + H+ (R00711, EC 1.2.1.-). Catalysed by aldehyde dehydrogenase: IS481_02455.
* Glycolate <=> Glyoxylate. Glycolate + NADP+ <=> Glyoxylate + NADPH + H+ (R00465, EC 1.1.1.79). Catalysed by glyoxylate/hydroxypyruvate/2-ketogluconate reductase: IS481_07520; glyoxylate/hydroxypyruvate reductase: IS481_01735.
* Glycolate <=> Glyoxylate. Glycolate + Oxygen <=> Glyoxylate + Hydrogen peroxide (R00475, EC 1.1.3.15). Catalysed by glycolate dehydrogenase FAD-linked subunit: IS481_16640; glycolate dehydrogenase FAD-binding subunit: glcE (IS481_16645); glycolate dehydrogenase iron-sulfur subunit: glcF (IS481_16650).
* Glycolate <=> Glyoxylate. Glycolate + Acceptor <=> Glyoxylate + Reduced acceptor (R00476, EC 1.1.99.14). Catalysed by glycolate dehydrogenase FAD-linked subunit: IS481_16640; glycolate dehydrogenase FAD-binding subunit: glcE; glycolate dehydrogenase iron-sulfur subunit: glcF.
* Succinate + 2-Hydroxy-2,4-pentadienoate <=> 2-Hydroxy-6-oxonona-2,4-diene-1,9-dioate. 2-Hydroxy-2,4-pentadienoate + Succinate <=> 2-Hydroxy-6-oxonona-2,4-diene-1,9-dioate + H2O (R02603, EC 3.7.1.14). Catalysed by 2-hydroxy-6-oxonona-2,4-dienedioate hydrolase: IS481_17650.
* Fumarate + Acetoacetate <=> 4-Fumarylacetoacetate. Acetoacetate + Fumarate <=> 4-Fumarylacetoacetate + H2O (R01364, EC 3.7.1.2). Catalysed by fumarylacetoacetase: fahA (IS481_14955); fumarylacetoacetate (FAA) hydrolase: IS481_10380, IS481_16600.
* (S)-Malate <=> Glyoxylate. (S)-Malate + CoA <=> Acetyl-CoA + H2O + Glyoxylate (R00472, EC 2.3.3.9). Catalysed by malate synthase: IS481_00645.
* Pyruvate <=> Phosphoenolpyruvate. ATP + Pyruvate <=> ADP + Phosphoenolpyruvate (R00200, EC 2.7.1.40). Catalysed by pyruvate kinase: pyk (IS481_03375).
* Pyruvate <=> Acetyl-CoA. Pyruvate + CoA + NAD+ <=> Acetyl-CoA + CO2 + NADH + H+ (R00209, EC 1.2.1.104). Catalysed by pyruvate dehydrogenase E1 component: aceE (IS481_07395); dihydrolipoyl dehydrogenase: lpdA (IS481_07405), lpdA (IS481_10005); pyruvate dehydrogenase E2 component (dihydrolipoyllysine-residue acetyltransferase): aceF (IS481_07400).
* Succinate semialdehyde <=> Succinate. Succinate semialdehyde + NAD+ + H2O <=> Succinate + NADH + H+ (R00713, EC 1.2.1.16). Catalysed by succinate-semialdehyde dehydrogenase / glutarate-semialdehyde dehydrogenase: IS481_00100, IS481_11610.
